ecoli (jotech/gapseq): glycine betaine degradation I
Organism: an organism or community that the file does not name
5 reactions and 4 genes.

1. Sarcosine:oxygen oxidoreductase (demethylating), EC 1.5.3.1
   H2O + O2 + Sarcosine -> H2O2 + Glycine + Formaldehyde  (cytosol)
   Genes: NP_415577.1

2. 5,10-Methylenetetrahydrofolate:glycine hydroxymethyltransferase, EC 2.1.2.1
   H2O + Glycine + 5-10-Methylenetetrahydrofolate <-> L-Serine + Tetrahydrofolate  (cytosol)
   Genes: NP_417046.1

3. L-serine ammonia-lyase, EC 4.3.1.19
   L-Serine -> Pyruvate + NH3  (cytosol)
   Genes: NP_417587.1 or NP_418220.1

4. 5,10-methylenetetrahydromethanopterin:glycine hydroxymethyltransferase, EC 2.1.2.1
   L-Serine + H4MPT -> H2O + Glycine + 5,10-Methylenetetrahydromethanopterin  (cytosol)
   Genes: NP_417046.1 Closed in the default model.

5. 2-iminopropanoate deaminase, EC 3.5.99.10
   H2O + 2-iminiopropanoate -> Pyruvate + NH3  (cytosol)